AGORA2 Staphylococcus aureus subsp aureus 21202, a genome-scale metabolic model of Staphylococcus aureus subsp aureus 21202: subsystems with one or two reactions

- 1-Hydroxy-2-naphthoate + 2 proton + Nicotinamide adenine dinucleotide - reduced + O2 => 1,2-Naphthalenediol + Carbon dioxide + Water + Nicotinamide adenine dinucleotide in the cytosol. Salicylate hydroxylase (EC 1.14.13.1), encoded by SA21202_RS06110.
- proton + Nicotinamide adenine dinucleotide - reduced + O2 + Salicylic acid, o-Hydroxybenzoic acid => Catechol + Carbon dioxide + Water + Nicotinamide adenine dinucleotide in the cytosol. salicylate,NADH:oxygen oxidoreductase (1-hydroxylating, decarboxylating) (EC 1.14.13.1), encoded by SA21202_RS06110.
Subsystem: Polycyclic aromatic hydrocarbon degradation

- 2-Hydroxymuconate <=> 4-Oxalocrotonate in the cytosol. 4-oxalocrotonate tautomerase (EC 5.3.2.6), encoded by SA21202_RS16905.
Subsystem: Benzoate degradation

- 4-nitrophenyl phosphate(2-) + Water => proton + hydrogenphosphate + 4-Hydroxynitrobenzene, p-Nitrophenol in the cytosol. 4-Nitrophenyl phosphate phosphohydrolase (EC 3.1.3.1, 3.1.3.2, 3.1.3.41), encoded by SA21202_RS12005.
- Benzamide + Water => benzoate + Ammonium in the cytosol. Acylamide aminohydrolase (EC 3.5.1.4), encoded by SA21202_RS12925.
Subsystem: Aminobenzoate degradation

- formaldehyde + D-ribulose 5-phosphate(2-) <=> D-arabino-6-Phospho-hex-3-ulose in the cytosol. D-arabino-3-Hexulose 6-phosphate formaldehyde-lyase (EC 4.1.2.43), encoded by SA21202_RS12785.
- D-arabino-6-Phospho-hex-3-ulose <=> D-Fructose 6-phosphate in the cytosol. 6-phospho-3-hexuloisomerase (EC 5.3.1.27), encoded by SA21202_RS12780.
Subsystem: Methane metabolism

- 4 proton [cytosol] + 0.5 O2 [cytosol] + Ubiquinol-8 [cytosol] => Water [cytosol] + 4 proton [extracellular space] + Ubiquinone-8 [cytosol]. Cytochrome Cbb3 oxidase (Ubiquinol) (EC 1.10.3.10), encoded by 904732.3.1368_12.peg or 904732.3.1369_11.peg or 904732.3.1370_9.peg or 904732.3.1371_10.peg.
- Water + Diphosphate => proton + 2 hydrogenphosphate in the cytosol. Inorganic Diphosphatase (EC 3.6.1.1), encoded by SA21202_RS08100.
Subsystem: Oxidative phosphorylation

- L-Glutamyl-tRNA(Glu) + proton + Nicotinamide adenine dinucleotide phosphate - reduced => L-Glutamate 1-semialdehyde + Nicotinamide adenine dinucleotide phosphate + tRNA (Glu) in the cytosol. glutamyl-tRNA reductase (EC 1.2.1.70), encoded by SA21202_RS15380.
- ATP + L-glutamate + tRNA (Glu) => AMP + L-Glutamyl-tRNA(Glu) + Diphosphate in the cytosol. Glutamyl-tRNA synthetase (EC 6.1.1.17), encoded by SA21202_RS08760.
Subsystem: tRNA Charging

- Carbon dioxide + Water <=> proton + Bicarbonate in the cytosol. Carboxylic Acid Dissociation (EC 4.2.1.1), no gene assigned.
Subsystem: Miscellaneous

- Water + selenomethionine <=> 2-Oxobutanoate + Methaneselenol + Ammonium in the cytosol. Cystathionine Gamma-Lyase (EC 4.4.1.1), encoded by 904732.3.1958.peg.
Subsystem: Selenoamino acid metabolism

- Water + Isochorismate => 2,3-Dihydro-2,3-dihydroxybenzoate + Pyruvate in the cytosol. isochorismatase (EC 3.3.2.1), encoded by SA21202_RS13250.
Subsystem: Biosynthesis of siderophore group nonribosomal peptides

- Nicotinamide adenine dinucleotide - reduced + 2 Nitric oxide + 2 O2 => proton + Nicotinamide adenine dinucleotide + 2 Nitrate in the cytosol. nitric oxide dioxygenase (EC 1.14.12.17), encoded by 904732.3.1115_87.peg.
- Nicotinamide adenine dinucleotide phosphate - reduced + 2 Nitric oxide + 2 O2 => proton + Nicotinamide adenine dinucleotide phosphate + 2 Nitrate in the cytosol. nitric oxide dioxygenase (EC 1.14.12.17), encoded by 904732.3.1115_87.peg.
Subsystem: Nitrogen metabolism

- ATP + Lipoate <=> lipoyl-AMP(1-) + Diphosphate in the cytosol. RE1944 (EC 2.3.1.65), encoded by SA21202_RS11230 or SA21202_RS14550.
Subsystem: Lipoate metabolism

- 5 proton + 3 Nicotinamide adenine dinucleotide phosphate - reduced + Sulfite => 3 Water + Hydrogen sulfide + 3 Nicotinamide adenine dinucleotide phosphate in the cytosol. sulfite reductase (NADPH2) (EC 1.8.1.2), encoded by 904732.3.836_15.peg.
- proton + Nicotinamide adenine dinucleotide phosphate - reduced + Oxidized thioredoxin <=> Nicotinamide adenine dinucleotide phosphate + Reduced thioredoxin in the cytosol. Thioredoxin reductase (EC 1.8.1.9), encoded by SA21202_RS15945 or SA21202_RS07425 or SA21202_RS11875.
Subsystem: Sulfur metabolism

- Water + Peptide-L-methionine + Oxidized thioredoxin <=> Peptide-L-methionine (R)-S-oxide + Reduced thioredoxin in the cytosol. Peptide-methionine thioredoxin-disulfide S-oxidoreductase, encoded by SA21202_RS17195.
Subsystem: Others